One subsystem of Path2Models BMID000000140672, a genome-scale metabolic model of Truepera radiovictrix (strain DSM 17093 / CIP 108686 / LMG 22925 / RQ-24): 2 reactions and 2 genes.
The model assigns no subsystems; reactions are grouped by the KEGG pathway of their KEGG reaction, so a group may be only a fragment of its pathway. Arrows are two-way because the pipeline did not curate directions.

1. acetyl-CoA:demethylphosphinothricin N-acetyltransferase, EC 2.3.1.-
   H(+) + CoA + N-acetyl demethylphosphinothricin <-> acetyl-CoA(4-) + demethyl-phosphinothricin  (intracellular)
   Genes: Trad_1899
   KEGG R08871

2. alpha-D-Ribose-1,2-cyclic-phosphate-5-phosphate + H2O <=> D-Ribose 1,5-bisphosphate, EC 3.1.4.55
   kegg_C20440 + H2O <-> alpha-D-ribose 1,5-bisphosphate  (intracellular)
   Genes: Trad_2613
   KEGG R10205

Genes: Trad_1899, Trad_2613

Subsystem: Phosphonate and phosphinate metabolism